Pentose phosphate pathway - Bacillus thuringiensis serovar kurstaki YBT-1520
KEGG pathway bthr00030
Organism: Bacillus thuringiensis serovar kurstaki YBT-1520 (Prokaryotes > Bacteria > Bacilli > Bacillus)
Genes are placed on KEGG's reference pathway by orthology. The organism may not use every step.
Only part of this genome's gene assignments is listed here.
Class: Metabolism > Carbohydrate metabolism

Pentose phosphate pathway, oxidative phase, glucose-6P => ribulose-5P (module M00006, partly present)
1) beta-D-Glucose 6-phosphate => D-Glucono-1,5-lactone 6-phosphate. beta-D-Glucose 6-phosphate + NADP+ <=> D-Glucono-1,5-lactone 6-phosphate + NADPH + H+ (R02736, EC 1.1.1.363, 1.1.1.49). Catalysed by glucose-6-phosphate 1-dehydrogenase: YBT1520_17910. Alternatively: beta-D-Glucose 6-phosphate + NAD+ <=> D-Glucono-1,5-lactone 6-phosphate + NADH + H+ (R10907, EC 1.1.1.363). Catalysed by glucose-6-phosphate 1-dehydrogenase: YBT1520_17910.
2) D-Glucono-1,5-lactone 6-phosphate => 6-Phospho-D-gluconate. Reaction R02035.
3) 6-Phospho-D-gluconate => D-Ribulose 5-phosphate. 6-Phospho-D-gluconate + NADP+ <=> D-Ribulose 5-phosphate + CO2 + NADPH + H+ (R01528, EC 1.1.1.44). Catalysed by 6-phosphogluconate dehydrogenase: YBT1520_12290. Alternatively: 6-Phospho-D-gluconate + NAD+ <=> D-Ribulose 5-phosphate + CO2 + NADH + H+ (R10221, EC 1.1.1.343). Catalysed by 6-phosphogluconate dehydrogenase: YBT1520_12290.

Formaldehyde assimilation, ribulose monophosphate pathway (module M00345, partly present)
1) D-Ribulose 5-phosphate + Formaldehyde <=> D-arabino-Hex-3-ulose 6-phosphate. Reaction R05338.
2) D-arabino-Hex-3-ulose 6-phosphate <=> D-Fructose 6-phosphate. Reaction R05339.
3) D-Fructose 6-phosphate => D-Fructose 1,6-bisphosphate. ATP + D-Fructose 6-phosphate <=> ADP + D-Fructose 1,6-bisphosphate (R00756, EC 2.7.1.11). Catalysed by 6-phosphofructokinase 1: YBT1520_24295.
4) D-Fructose 1,6-bisphosphate <=> D-Glyceraldehyde 3-phosphate. D-Fructose 1,6-bisphosphate <=> Glycerone phosphate + D-Glyceraldehyde 3-phosphate (R01068, EC 4.1.2.13). Catalysed by fructose-bisphosphate aldolase, class II: YBT1520_28445.

Further reactions
- D-Ribose 5-phosphate + D-Xylulose 5-phosphate <=> Sedoheptulose 7-phosphate + D-Glyceraldehyde 3-phosphate. Sedoheptulose 7-phosphate + D-Glyceraldehyde 3-phosphate <=> D-Ribose 5-phosphate + D-Xylulose 5-phosphate (R01641, EC 2.2.1.1). Catalysed by transketolase: YBT1520_19630.
- D-Erythrose 4-phosphate + D-Xylulose 5-phosphate <=> D-Fructose 6-phosphate + D-Glyceraldehyde 3-phosphate. D-Fructose 6-phosphate + D-Glyceraldehyde 3-phosphate <=> D-Erythrose 4-phosphate + D-Xylulose 5-phosphate (R01067, EC 2.2.1.1). Catalysed by transketolase: YBT1520_19630.
- D-Fructose 6-phosphate <=> alpha-D-Glucose 6-phosphate. alpha-D-Glucose 6-phosphate <=> D-Fructose 6-phosphate (R13199, EC 5.3.1.9). Catalysed by glucose-6-phosphate isomerase: pgi (YBT1520_25740).
- alpha-D-Glucose 6-phosphate <=> beta-D-Glucose 6-phosphate (R02739, EC 5.3.1.9). Catalysed by glucose-6-phosphate isomerase: pgi.
- D-Glyceraldehyde 3-phosphate => 3-Phospho-D-glycerate. D-Glyceraldehyde 3-phosphate + NADP+ + H2O <=> 3-Phospho-D-glycerate + NADPH + H+ (R01058, EC 1.2.1.9). Catalysed by glyceraldehyde-3-phosphate dehydrogenase (NADP+): YBT1520_04865, YBT1520_21440.
- D-Fructose 1,6-bisphosphate => D-Fructose 6-phosphate. D-Fructose 1,6-bisphosphate + H2O <=> D-Fructose 6-phosphate + Orthophosphate (R00762, EC 3.1.3.11). Catalysed by fructose-1,6-bisphosphatase II: YBT1520_26410, glpX (YBT1520_28430).
- alpha-D-Glucose 6-phosphate <=> beta-D-Fructose 6-phosphate (R02740, EC 5.3.1.9). Catalysed by glucose-6-phosphate isomerase: pgi.
- D-Gluconic acid => 6-Phospho-D-gluconate. ATP + D-Gluconic acid <=> ADP + 6-Phospho-D-gluconate (R01737, EC 2.7.1.12). Catalysed by gluconokinase: YBT1520_12280.
- D-Gluconic acid <=> 2-Keto-D-gluconic acid. D-Gluconic acid + NADP+ <=> 2-Keto-D-gluconic acid + NADPH + H+ (R01739, EC 1.1.1.215). Catalysed by glyoxylate/hydroxypyruvate/2-ketogluconate reductase: YBT1520_25765.
- D-Ribose <=> D-Ribose 5-phosphate. ATP + D-Ribose <=> ADP + D-Ribose 5-phosphate (R01051, EC 2.7.1.15). Catalysed by ribokinase: YBT1520_03665.
- alpha-D-Ribose 1-phosphate <=> D-Ribose 5-phosphate (R01057, EC 5.4.2.2). Catalysed by phosphoglucomutase: YBT1520_25855.
- beta-D-Glucose <=> D-Glucono-1,5-lactone. beta-D-Glucose + NAD+ <=> D-Glucono-1,5-lactone + NADH + H+ (R01520, EC 1.1.1.47). Catalysed by glucose 1-dehydrogenase: YBT1520_24920.
- beta-D-Glucose <=> D-Glucono-1,5-lactone. beta-D-Glucose + NADP+ <=> D-Glucono-1,5-lactone + NADPH + H+ (R01521, EC 1.1.1.47). Catalysed by glucose 1-dehydrogenase: YBT1520_24920.
- Deoxyribose <=> 2-Deoxy-D-ribose 5-phosphate. 2-Deoxy-D-ribose 5-phosphate + ADP <=> Deoxyribose + ATP (R02750, EC 2.7.1.15). Catalysed by ribokinase: YBT1520_03665.

Modules complete in this genome
- Pentose phosphate pathway, non-oxidative phase, fructose-6P => ribose-5P (M00007)
